One subsystem of Weissella_confusa_MAG_01__testmultiplegenomes_RAST_fbamodel_SEED_model (TheMEMOLab/SalmonMicrobialGenomeAtlas_SMGA), a genome-scale metabolic model of Weissella confusa: 140 reactions and 82 genes (part 1 of 2).
The model file names no subsystems; reactions are grouped by the subsystem or pathway that their identifiers have in BiGG, VMH, KEGG or MetaCyc, so a group may be only a fragment of its pathway.

reaction | equation | compartment | EC | gene rule | PMID
hydrogenase (ubiquinone-8: 2 protons) (periplasm) | 2 H+ [cytosol_0] + H2 [cytosol_0] + Ubiquinone-8 [cytosol_0] => 2 H+ [extracellular_0] + Ubiquinol-8 [cytosol_0] | several | 1.18.99.1 | Weissella_confusa_MAG_01__testmultiplegenomes.RAST.CDS.1026 | -
Ammonia transport via diffusion | NH3 [extracellular_0] <=> NH3 [cytosol_0] | several | - | Weissella_confusa_MAG_01__testmultiplegenomes.RAST.CDS.1032 | -
phosphate transporting ATPase | H2O [cytosol_0] + ATP [cytosol_0] + Phosphate [extracellular_0] => ADP [cytosol_0] + 2 Phosphate [cytosol_0] + H+ [cytosol_0] | several | 3.6.3.27, 3.A.1.7.-, 7.3.2.1 | Weissella_confusa_MAG_01__testmultiplegenomes.RAST.CDS.23 or Weissella_confusa_MAG_01__testmultiplegenomes.RAST.CDS.87 or (Weissella_confusa_MAG_01__testmultiplegenomes.RAST.CDS.89 or Weissella_confusa_MAG_01__testmultiplegenomes.RAST.CDS.90) or (Weissella_confusa_MAG_01__testmultiplegenomes.RAST.CDS.184 or Weissella_confusa_MAG_01__testmultiplegenomes.RAST.CDS.174) or Weissella_confusa_MAG_01__testmultiplegenomes.RAST.CDS.88 | -
L-lactate reversible transport via proton symport | H+ [extracellular_0] + L-Lactate [extracellular_0] <=> H+ [cytosol_0] + L-Lactate [cytosol_0] | several | - | Weissella_confusa_MAG_01__testmultiplegenomes.RAST.CDS.1179 or Weissella_confusa_MAG_01__testmultiplegenomes.RAST.CDS.1139 | -
Inorganic phosphate transporter | Phosphate [cytosol_0] + H+ [cytosol_0] => Phosphate [extracellular_0] + H+ [extracellular_0] | several | 2.A.20.-.- | Weissella_confusa_MAG_01__testmultiplegenomes.RAST.CDS.31 | -
D glucose transport via PEP Pyr PTS | D-Glucose [extracellular_0] + Phosphoenolpyruvate [cytosol_0] => Pyruvate [cytosol_0] + D-glucose-6-phosphate [cytosol_0] | several | - | Weissella_confusa_MAG_01__testmultiplegenomes.RAST.CDS.300 or Weissella_confusa_MAG_01__testmultiplegenomes.RAST.CDS.301 | -
salicin transport via PEP:Pyr PTS | Phosphoenolpyruvate [cytosol_0] + Salicin [extracellular_0] <=> Pyruvate [cytosol_0] + Salicin-6P [cytosol_0] | several | - | Weissella_confusa_MAG_01__testmultiplegenomes.RAST.CDS.300 or Weissella_confusa_MAG_01__testmultiplegenomes.RAST.CDS.995 or Weissella_confusa_MAG_01__testmultiplegenomes.RAST.CDS.995 | -
D-glucosamine transport via PEP:Pyr PTS | Phosphoenolpyruvate [cytosol_0] + GLUM [extracellular_0] <=> Pyruvate [cytosol_0] + D-Glucosamine phosphate [cytosol_0] | several | - | Weissella_confusa_MAG_01__testmultiplegenomes.RAST.CDS.300 | -
D-fructose transport via PEP:Pyr PTS | Phosphoenolpyruvate [cytosol_0] + D-Fructose [extracellular_0] <=> Pyruvate [cytosol_0] + D-fructose-1-phosphate [cytosol_0] | several | - | Weissella_confusa_MAG_01__testmultiplegenomes.RAST.CDS.300 | -
mannitol transport via PEP:Pyr PTS | Phosphoenolpyruvate [cytosol_0] + D-Mannitol [extracellular_0] <=> Pyruvate [cytosol_0] + D-mannitol-1-phosphate [cytosol_0] | several | - | Weissella_confusa_MAG_01__testmultiplegenomes.RAST.CDS.300 | -
maltose transport via PEP:Pyr PTS | Phosphoenolpyruvate [cytosol_0] + Maltose [extracellular_0] <=> Pyruvate [cytosol_0] + maltose-6-phosphate [cytosol_0] | several | - | Weissella_confusa_MAG_01__testmultiplegenomes.RAST.CDS.300 | -
sucrose transport via PEP:Pyr PTS | Phosphoenolpyruvate [cytosol_0] + Sucrose [extracellular_0] <=> Pyruvate [cytosol_0] + 6-Phosphosucrose [cytosol_0] | several | - | Weissella_confusa_MAG_01__testmultiplegenomes.RAST.CDS.300 | -
Galactitol transport via PEP:Pyr PTS | Phosphoenolpyruvate [cytosol_0] + Dulcose [extracellular_0] <=> Pyruvate [cytosol_0] + Galactitol 1-phosphate [cytosol_0] | several | - | Weissella_confusa_MAG_01__testmultiplegenomes.RAST.CDS.300 | -
N-Acetyl-D-glucosamine transport via PEP:Pyr PTS | Phosphoenolpyruvate [cytosol_0] + N-Acetyl-D-glucosamine [extracellular_0] <=> Pyruvate [cytosol_0] + N-Acetyl-D-glucosamine 6-phosphate [cytosol_0] | several | - | Weissella_confusa_MAG_01__testmultiplegenomes.RAST.CDS.300 | -
arbutin transport via PEP:Pyr PTS | Phosphoenolpyruvate [cytosol_0] + Ursin [extracellular_0] <=> Pyruvate [cytosol_0] + Arbutin-6P [cytosol_0] | several | - | Weissella_confusa_MAG_01__testmultiplegenomes.RAST.CDS.995 or Weissella_confusa_MAG_01__testmultiplegenomes.RAST.CDS.300 or Weissella_confusa_MAG_01__testmultiplegenomes.RAST.CDS.995 | -
D-sorbitol transport via PEP:Pyr PTS (periplasm) | Phosphoenolpyruvate [cytosol_0] + Sorbitol [extracellular_0] <=> Pyruvate [cytosol_0] + Sorbitol 6-phosphate [cytosol_0] | several | - | Weissella_confusa_MAG_01__testmultiplegenomes.RAST.CDS.300 | -
D-mannose transport via PEP:Pyr PTS | Phosphoenolpyruvate [cytosol_0] + D-Mannose [extracellular_0] <=> Pyruvate [cytosol_0] + D-mannose-6-phosphate [cytosol_0] | several | - | Weissella_confusa_MAG_01__testmultiplegenomes.RAST.CDS.300 or Weissella_confusa_MAG_01__testmultiplegenomes.RAST.CDS.931 or Weissella_confusa_MAG_01__testmultiplegenomes.RAST.CDS.931 or Weissella_confusa_MAG_01__testmultiplegenomes.RAST.CDS.930 | -
trehalose transport via PEP:Pyr PTS | Phosphoenolpyruvate [cytosol_0] + TRHL [extracellular_0] <=> Pyruvate [cytosol_0] + Trehalose 6-phosphate [cytosol_0] | several | - | Weissella_confusa_MAG_01__testmultiplegenomes.RAST.CDS.300 | -
cellobiose transport via PEP:Pyr PTS | Phosphoenolpyruvate [cytosol_0] + CELB [extracellular_0] <=> Pyruvate [cytosol_0] + cellobiose 6-phoshate [cytosol_0] | several | - | Weissella_confusa_MAG_01__testmultiplegenomes.RAST.CDS.605 or Weissella_confusa_MAG_01__testmultiplegenomes.RAST.CDS.995 or Weissella_confusa_MAG_01__testmultiplegenomes.RAST.CDS.995 or (Weissella_confusa_MAG_01__testmultiplegenomes.RAST.CDS.602 or Weissella_confusa_MAG_01__testmultiplegenomes.RAST.CDS.899 or Weissella_confusa_MAG_01__testmultiplegenomes.RAST.CDS.944) or Weissella_confusa_MAG_01__testmultiplegenomes.RAST.CDS.604 | -
O2 transport via diffusion | O2 [extracellular_0] => O2 [cytosol_0] | several | - | unknown gene | -
CO2 transporter via diffusion | CO2 [extracellular_0] <=> CO2 [cytosol_0] | several | - | unknown gene | -
Methane Transport | Methane [extracellular_0] <=> Methane [cytosol_0] | several | - | unknown gene | -
Proton sodium antiport | 2 H+ [cytosol_0] + Na+ [extracellular_0] <=> 2 H+ [extracellular_0] + Na+ [cytosol_0] | several | - | (Weissella_confusa_MAG_01__testmultiplegenomes.RAST.CDS.257 or Weissella_confusa_MAG_01__testmultiplegenomes.RAST.CDS.1214 or Weissella_confusa_MAG_01__testmultiplegenomes.RAST.CDS.259) or (Weissella_confusa_MAG_01__testmultiplegenomes.RAST.CDS.259 or Weissella_confusa_MAG_01__testmultiplegenomes.RAST.CDS.257 or Weissella_confusa_MAG_01__testmultiplegenomes.RAST.CDS.1214) or Weissella_confusa_MAG_01__testmultiplegenomes.RAST.CDS.817 or Weissella_confusa_MAG_01__testmultiplegenomes.RAST.CDS.540 | -
hydrogen transport via diffusion (extracellular to periplasm) | H2 [cytosol_0] <=> H2 [extracellular_0] | several | - | unknown gene | -
H2Ot5 | H2O [extracellular_0] <=> H2O [cytosol_0] | several | - | Weissella_confusa_MAG_01__testmultiplegenomes.RAST.CDS.1276 | -
acetate reversible transport via proton symport | H+ [cytosol_0] + Acetate [cytosol_0] => Acetate [extracellular_0] + H+ [extracellular_0] | several | 2.A.1.13.- | unknown gene | -
L-methionine R-oxide transport via ABC system | H2O [cytosol_0] + ATP [cytosol_0] + L-methionine R-oxide [extracellular_0] => ADP [cytosol_0] + Phosphate [cytosol_0] + H+ [cytosol_0] + L-methionine R-oxide [cytosol_0] | several | - | Weissella_confusa_MAG_01__testmultiplegenomes.RAST.CDS.1148 and (Weissella_confusa_MAG_01__testmultiplegenomes.RAST.CDS.1146 or Weissella_confusa_MAG_01__testmultiplegenomes.RAST.CDS.617 or Weissella_confusa_MAG_01__testmultiplegenomes.RAST.CDS.1151 or Weissella_confusa_MAG_01__testmultiplegenomes.RAST.CDS.1298) | -
Lead (Pb+2) ABC transporter | H2O [cytosol_0] + ATP [cytosol_0] + Pb [cytosol_0] => ADP [cytosol_0] + Phosphate [cytosol_0] + H+ [cytosol_0] + Pb [extracellular_0] | several | - | Weissella_confusa_MAG_01__testmultiplegenomes.RAST.CDS.306 | -
glycine transport in/out via proton symport | Glycine [extracellular_0] + H+ [extracellular_0] <=> Glycine [cytosol_0] + H+ [cytosol_0] | several | 2.A.3.1.- | Weissella_confusa_MAG_01__testmultiplegenomes.RAST.CDS.974 or Weissella_confusa_MAG_01__testmultiplegenomes.RAST.CDS.405 or Weissella_confusa_MAG_01__testmultiplegenomes.RAST.CDS.116 | -
oligopeptide transporting ATPase | H2O [cytosol_0] + ATP [cytosol_0] + L-alanylglycine [extracellular_0] => ADP [cytosol_0] + Phosphate [cytosol_0] + H+ [cytosol_0] + L-alanylglycine [cytosol_0] | several | 3.6.3.23, 3.A.1.5.- | Weissella_confusa_MAG_01__testmultiplegenomes.RAST.CDS.670 or (Weissella_confusa_MAG_01__testmultiplegenomes.RAST.CDS.235 or Weissella_confusa_MAG_01__testmultiplegenomes.RAST.CDS.979) | -
Dipeptide transport via ABC system (ala-thr) | H2O [cytosol_0] + ATP [cytosol_0] + ala-L-Thr-L [extracellular_0] => ADP [cytosol_0] + Phosphate [cytosol_0] + H+ [cytosol_0] + ala-L-Thr-L [cytosol_0] | several | 3.A.1.5.- | Weissella_confusa_MAG_01__testmultiplegenomes.RAST.CDS.670 or (Weissella_confusa_MAG_01__testmultiplegenomes.RAST.CDS.979 or Weissella_confusa_MAG_01__testmultiplegenomes.RAST.CDS.235) | -
phosphate ABC transporter permease protein | PPi [cytosol_0] + H+ [cytosol_0] => PPi [extracellular_0] + H+ [extracellular_0] | several | - | Weissella_confusa_MAG_01__testmultiplegenomes.RAST.CDS.31 | -
Dipeptide transport via ABC system (ala-glu) | H2O [cytosol_0] + ATP [cytosol_0] + ala-L-glu-L [extracellular_0] => ADP [cytosol_0] + Phosphate [cytosol_0] + H+ [cytosol_0] + ala-L-glu-L [cytosol_0] | several | 3.A.1.5.- | Weissella_confusa_MAG_01__testmultiplegenomes.RAST.CDS.670 or (Weissella_confusa_MAG_01__testmultiplegenomes.RAST.CDS.979 or Weissella_confusa_MAG_01__testmultiplegenomes.RAST.CDS.235) | -
Cadmium translocating P type ATPase | H2O [cytosol_0] + ATP [cytosol_0] + Cd2+ [cytosol_0] => ADP [cytosol_0] + Phosphate [cytosol_0] + H+ [cytosol_0] + Cd2+ [extracellular_0] | several | 3.6.3.3, 3.6.3.46, 3.A.3.-.- | Weissella_confusa_MAG_01__testmultiplegenomes.RAST.CDS.306 | -
ATP phosphohydrolase glycerol 3 phosphate importing | H2O [cytosol_0] + ATP [cytosol_0] + Glycerol-3-phosphate [extracellular_0] => ADP [cytosol_0] + Phosphate [cytosol_0] + H+ [cytosol_0] + Glycerol-3-phosphate [cytosol_0] | several | 3.6.3.20, 7.6.2.j | Weissella_confusa_MAG_01__testmultiplegenomes.RAST.CDS.54 | -
oligopeptide transporting ATPase | H2O [cytosol_0] + ATP [cytosol_0] + Cys-Gly [extracellular_0] => ADP [cytosol_0] + Phosphate [cytosol_0] + H+ [cytosol_0] + Cys-Gly [cytosol_0] | several | 3.6.3.23, 3.A.1.5.- | Weissella_confusa_MAG_01__testmultiplegenomes.RAST.CDS.670 or (Weissella_confusa_MAG_01__testmultiplegenomes.RAST.CDS.979 or Weissella_confusa_MAG_01__testmultiplegenomes.RAST.CDS.235) | -
arginine/ornithine antiporter (periplasm) | L-Arginine [extracellular_0] + Ornithine [cytosol_0] <=> L-Arginine [cytosol_0] + Ornithine [extracellular_0] | several | - | Weissella_confusa_MAG_01__testmultiplegenomes.RAST.CDS.238 or Weissella_confusa_MAG_01__testmultiplegenomes.RAST.CDS.570 | -
ARGt2 | L-Arginine [extracellular_0] + H+ [extracellular_0] <=> H+ [cytosol_0] + L-Arginine [cytosol_0] | several | - | unknown gene | -
nickel transport via ABC system | H2O [cytosol_0] + ATP [cytosol_0] + Ni2+ [extracellular_0] => ADP [cytosol_0] + Phosphate [cytosol_0] + H+ [cytosol_0] + Ni2+ [cytosol_0] | several | 3.6.3.24, 7.2.2.i | Weissella_confusa_MAG_01__testmultiplegenomes.RAST.CDS.673 | -
oligopeptide transporting ATPase | H2O [cytosol_0] + ATP [cytosol_0] + Gly-Met [extracellular_0] => ADP [cytosol_0] + Phosphate [cytosol_0] + H+ [cytosol_0] + Gly-Met [cytosol_0] | several | 3.6.3.23, 3.A.1.5.- | Weissella_confusa_MAG_01__testmultiplegenomes.RAST.CDS.670 or (Weissella_confusa_MAG_01__testmultiplegenomes.RAST.CDS.979 or Weissella_confusa_MAG_01__testmultiplegenomes.RAST.CDS.235) | -
nonpolar amino acid transporting ATPase | H2O [cytosol_0] + ATP [cytosol_0] + L-Methionine [extracellular_0] => ADP [cytosol_0] + Phosphate [cytosol_0] + L-Methionine [cytosol_0] + H+ [cytosol_0] | several | 3.6.3.22 | (Weissella_confusa_MAG_01__testmultiplegenomes.RAST.CDS.1148 and (Weissella_confusa_MAG_01__testmultiplegenomes.RAST.CDS.1146 or Weissella_confusa_MAG_01__testmultiplegenomes.RAST.CDS.617 or Weissella_confusa_MAG_01__testmultiplegenomes.RAST.CDS.1151 or Weissella_confusa_MAG_01__testmultiplegenomes.RAST.CDS.1298)) or Weissella_confusa_MAG_01__testmultiplegenomes.RAST.CDS.1147 | -
L-methionine reversible transport via proton symport | H+ [extracellular_0] + L-Methionine [extracellular_0] <=> L-Methionine [cytosol_0] + H+ [cytosol_0] | several | - | unknown gene | -
cytochrome oxidase bo3 (ubiquinol-8: 2.5 protons) | 0.5 O2 [cytosol_0] + 2.5 H+ [cytosol_0] + Ubiquinol-8 [cytosol_0] => H2O [cytosol_0] + 2.5 H+ [extracellular_0] + Ubiquinone-8 [cytosol_0] | several | - | Weissella_confusa_MAG_01__testmultiplegenomes.RAST.CDS.1026 and Weissella_confusa_MAG_01__testmultiplegenomes.RAST.CDS.1027 | -
zinc transport via ABC system | H2O [cytosol_0] + ATP [cytosol_0] + Zn2+ [extracellular_0] => ADP [cytosol_0] + Phosphate [cytosol_0] + Zn2+ [cytosol_0] + H+ [cytosol_0] | several | 3.A.1.15.-, 7.2.2.s | Weissella_confusa_MAG_01__testmultiplegenomes.RAST.CDS.744 or (Weissella_confusa_MAG_01__testmultiplegenomes.RAST.CDS.742 or Weissella_confusa_MAG_01__testmultiplegenomes.RAST.CDS.226) or Weissella_confusa_MAG_01__testmultiplegenomes.RAST.CDS.743 | -
oligopeptide transporting ATPase | H2O [cytosol_0] + ATP [cytosol_0] + ala-L-asp-L [extracellular_0] => ADP [cytosol_0] + Phosphate [cytosol_0] + H+ [cytosol_0] + ala-L-asp-L [cytosol_0] | several | 3.6.3.23, 3.A.1.5.- | Weissella_confusa_MAG_01__testmultiplegenomes.RAST.CDS.670 or (Weissella_confusa_MAG_01__testmultiplegenomes.RAST.CDS.979 or Weissella_confusa_MAG_01__testmultiplegenomes.RAST.CDS.235) | -
Gly-Phe ABC transporters | H2O [cytosol_0] + ATP [cytosol_0] + Gly-Phe [extracellular_0] => ADP [cytosol_0] + Phosphate [cytosol_0] + H+ [cytosol_0] + Gly-Phe [cytosol_0] | several | 3.A.1.5.- | Weissella_confusa_MAG_01__testmultiplegenomes.RAST.CDS.670 or (Weissella_confusa_MAG_01__testmultiplegenomes.RAST.CDS.979 or Weissella_confusa_MAG_01__testmultiplegenomes.RAST.CDS.235) | -
D serine transport via proton symport | H+ [extracellular_0] + D-Serine [extracellular_0] <=> H+ [cytosol_0] + D-Serine [cytosol_0] | several | 2.A.3.1.- | Weissella_confusa_MAG_01__testmultiplegenomes.RAST.CDS.974 or Weissella_confusa_MAG_01__testmultiplegenomes.RAST.CDS.405 or Weissella_confusa_MAG_01__testmultiplegenomes.RAST.CDS.116 | -
SERt2 | L-Serine [extracellular_0] + H+ [extracellular_0] <=> L-Serine [cytosol_0] + H+ [cytosol_0] | several | 2.A.42.-.- | Weissella_confusa_MAG_01__testmultiplegenomes.RAST.CDS.974 or Weissella_confusa_MAG_01__testmultiplegenomes.RAST.CDS.116 or Weissella_confusa_MAG_01__testmultiplegenomes.RAST.CDS.405 | -
D-xylose transport in via proton symport | H+ [extracellular_0] + Xylose [extracellular_0] <=> H+ [cytosol_0] + Xylose [cytosol_0] | several | - | (Weissella_confusa_MAG_01__testmultiplegenomes.RAST.CDS.1269 or Weissella_confusa_MAG_01__testmultiplegenomes.RAST.CDS.467 or Weissella_confusa_MAG_01__testmultiplegenomes.RAST.CDS.559) or (Weissella_confusa_MAG_01__testmultiplegenomes.RAST.CDS.759 or Weissella_confusa_MAG_01__testmultiplegenomes.RAST.CDS.526 or Weissella_confusa_MAG_01__testmultiplegenomes.RAST.CDS.599) | -
D methionine transport via ABC system | H2O [cytosol_0] + ATP [cytosol_0] + D-Methionine [extracellular_0] => ADP [cytosol_0] + Phosphate [cytosol_0] + H+ [cytosol_0] + D-Methionine [cytosol_0] | several | 7.4.2.j | (Weissella_confusa_MAG_01__testmultiplegenomes.RAST.CDS.1146 or Weissella_confusa_MAG_01__testmultiplegenomes.RAST.CDS.617 or Weissella_confusa_MAG_01__testmultiplegenomes.RAST.CDS.1298 or Weissella_confusa_MAG_01__testmultiplegenomes.RAST.CDS.1151) and Weissella_confusa_MAG_01__testmultiplegenomes.RAST.CDS.1148 | -
Aspartate-H+ symport | L-Aspartate [extracellular_0] + H+ [extracellular_0] <=> L-Aspartate [cytosol_0] + H+ [cytosol_0] | several | - | Weissella_confusa_MAG_01__testmultiplegenomes.RAST.CDS.32 | -
Butyro-betaine ABC transport | H2O [cytosol_0] + ATP [cytosol_0] + Butyro-betaine [extracellular_0] => ADP [cytosol_0] + Phosphate [cytosol_0] + H+ [cytosol_0] + Butyro-betaine [cytosol_0] | several | - | Weissella_confusa_MAG_01__testmultiplegenomes.RAST.CDS.328 and Weissella_confusa_MAG_01__testmultiplegenomes.RAST.CDS.328 | -
Gly-Cys ABC transporters | H2O [cytosol_0] + ATP [cytosol_0] + Gly-Cys [extracellular_0] => ADP [cytosol_0] + Phosphate [cytosol_0] + H+ [cytosol_0] + Gly-Cys [cytosol_0] | several | 3.A.1.5.- | Weissella_confusa_MAG_01__testmultiplegenomes.RAST.CDS.865 or Weissella_confusa_MAG_01__testmultiplegenomes.RAST.CDS.670 or (Weissella_confusa_MAG_01__testmultiplegenomes.RAST.CDS.979 or Weissella_confusa_MAG_01__testmultiplegenomes.RAST.CDS.235) or (Weissella_confusa_MAG_01__testmultiplegenomes.RAST.CDS.866 or Weissella_confusa_MAG_01__testmultiplegenomes.RAST.CDS.672) | -
putrescine transport via ABC system | H2O [cytosol_0] + ATP [cytosol_0] + Putrescine [extracellular_0] => ADP [cytosol_0] + Phosphate [cytosol_0] + H+ [cytosol_0] + Putrescine [cytosol_0] | several | 3.6.3.31 | Weissella_confusa_MAG_01__testmultiplegenomes.RAST.CDS.534 or Weissella_confusa_MAG_01__testmultiplegenomes.RAST.CDS.649 or Weissella_confusa_MAG_01__testmultiplegenomes.RAST.CDS.532 or Weissella_confusa_MAG_01__testmultiplegenomes.RAST.CDS.533 | -
Transport of putrescine extracellular | Putrescine [extracellular_0] + H+ [extracellular_0] <=> H+ [cytosol_0] + Putrescine [cytosol_0] | several | - | unknown gene | -
Xanthine ion-coupled transport | H+ [extracellular_0] + XAN [extracellular_0] <=> H+ [cytosol_0] + XAN [cytosol_0] | several | 2.A.40.-.- | Weissella_confusa_MAG_01__testmultiplegenomes.RAST.CDS.1142 | -
oligopeptide transporting ATPase | H2O [cytosol_0] + ATP [cytosol_0] + Gly-Gln [extracellular_0] => ADP [cytosol_0] + Phosphate [cytosol_0] + H+ [cytosol_0] + Gly-Gln [cytosol_0] | several | 3.6.3.23, 3.A.1.5.- | Weissella_confusa_MAG_01__testmultiplegenomes.RAST.CDS.670 or (Weissella_confusa_MAG_01__testmultiplegenomes.RAST.CDS.979 or Weissella_confusa_MAG_01__testmultiplegenomes.RAST.CDS.235) | -
allantoin transport in via proton symport | H+ [extracellular_0] + Allantoin [extracellular_0] <=> H+ [cytosol_0] + Allantoin [cytosol_0] | several | - | Weissella_confusa_MAG_01__testmultiplegenomes.RAST.CDS.924 or Weissella_confusa_MAG_01__testmultiplegenomes.RAST.CDS.113 | -
D alanine transport via proton symport | H+ [extracellular_0] + D-Alanine [extracellular_0] <=> H+ [cytosol_0] + D-Alanine [cytosol_0] | several | 2.A.3.1.- | (Weissella_confusa_MAG_01__testmultiplegenomes.RAST.CDS.974 or Weissella_confusa_MAG_01__testmultiplegenomes.RAST.CDS.405 or Weissella_confusa_MAG_01__testmultiplegenomes.RAST.CDS.116) or (Weissella_confusa_MAG_01__testmultiplegenomes.RAST.CDS.974 or Weissella_confusa_MAG_01__testmultiplegenomes.RAST.CDS.116 or Weissella_confusa_MAG_01__testmultiplegenomes.RAST.CDS.405) | -
D-galactose transport in via proton symport | H+ [extracellular_0] + Galactose [extracellular_0] <=> H+ [cytosol_0] + Galactose [cytosol_0] | several | - | Weissella_confusa_MAG_01__testmultiplegenomes.RAST.CDS.201 | -

Subsystem: Transport